Xenobiotics metabolism in an organism that the file does not name (part 1 of 4)
Subsystem of ecMouseGEM_batch (ecModels, model), a genome-scale metabolic model of an organism that the file does not name. It holds 832 reactions and 91 genes.

1. MA-R07062
   4-(n-nitrosomethylamino)-1-(3-pyridyl)-1-butanone + H+ + NADPH + O2 => 4-(methylnitrosamino)-1-(1-oxido-3-pyridinyl)-1-butanone + H2O + NADP+  (cytosol)

2. MA-R07085
   1-nitronaphthalene + 3 H+ => 1-nitrosonaphthalene + H2O  (cytosol)

3. MA-R07086
   1-nitrosonaphthalene + 2 H+ => N-hydroxy-1-aminonaphthalene  (cytosol)

4. MA-R07087
   2 H+ + N-hydroxy-1-aminonaphthalene => 1-naphthylamine + H2O  (cytosol)

5. MA-R08049, EC 1.14.14.1
   H+ + NADPH + O2 + paclitaxel => 6-hydroxypaclitaxel + H2O + NADP+  (cytosol)
   Genes: Cyp2c65

6. Unspecific Monooxygenase (MA-R04017), EC 1.14.14.1
   benzo[a]pyrene + H+ + NADPH + O2 => H2O + NADP+ + Benzo[A]Pyrene-2,3-Oxide  (cytosol)

7. Microsomal Epoxide Hydrolase (No1) (MA-R04021No1)
   H2O + Benzo[A]Pyrene-2,3-Oxide + 1.0404e-05 prot_P34914 => Benzo[A]Pyrene-2,3-Diol  (cytosol)
   Genes: Ephx2

8. Unspecific Monooxygenase (MA-R04039), EC 1.14.14.1
   7,12-dimethylbenz[a]anthracene + H+ + NADPH + O2 => H2O + NADP+ + 7,12-Dimethylbenz[A]Anthracene-3,4-Oxide  (cytosol)

9. Microsomal Epoxide Hydrolase (No1) (MA-R04043No1)
   H2O + 7,12-Dimethylbenz[A]Anthracene-3,4-Oxide + 1.0404e-05 prot_P34914 => 7,12-Dimethylbenz[A]Anthracene-3,4-Diol  (cytosol)
   Genes: Ephx2

10. Unspecific Monooxygenase (MA-R04049), EC 1.14.14.1
   H+ + NADPH + O2 + 7,12-Dimethylbenz[A]Anthracene-3,4-Diol => H2O + NADP+ + 7,12-Dimethylbenz[A]Anthracene-3,4-Diol-1,2-Epoxide  (cytosol)

11. Unspecific Monooxygenase (MA-R04053), EC 1.14.14.1
   H+ + NADPH + O2 + Dibenzo[A,L]Pyrene => H2O + NADP+ + Dibenzo[A,L]Pyrene-11,12-Epoxide  (cytosol)

12. Microsomal Epoxide Hydrolase (No1) (MA-R04057No1)
   H2O + Dibenzo[A,L]Pyrene-11,12-Epoxide + 1.0404e-05 prot_P34914 => Dibenzo[A,L]Pyrene-11,12-Diol  (cytosol)
   Genes: Ephx2

13. Unspecific Monooxygenase (MA-R04088), EC 1.14.14.1
   NADPH + O2 + Dibenzo[A,L]Pyrene-11,12-Diol => H+ + H2O + NADP+ + Dibenzo[A,L]Pyrene-11,12-Diol-13,14-Epoxide  (cytosol)

14. (arm) (arm_MA-R06992)
   benzo[a]pyrene + H+ + NADPH + O2 => pmet_MA-R06992  (cytosol)
   Genes: Cyp1a1 or Cyp1b1 or Cyp2c29 or Cyp2c38 or Cyp2c39 or Cyp2c55 or Cyp2c65 or Cyp2c66 or Cyp3a13 or Cyp3a25 or Cyp3a57 or Cyp3a59

15. (No1) (MA-R06992No1)
   0.00010808 prot_P00184 + pmet_MA-R06992 => benzo[a]pyrene-9,10-oxide + H2O + NADP+  (cytosol)
   Genes: Cyp1a1

16. MA-R06997
   benzo[a]pyrene-9,10-oxide => 9-hydroxybenzo[a]pyrene  (cytosol)

17. (arm) (arm_MA-R07000)
   9-hydroxybenzo[a]pyrene + H+ + NADPH + O2 => pmet_MA-R07000  (cytosol)
   Genes: Cyp1a1 or Cyp1b1 or Cyp2c29 or Cyp2c38 or Cyp2c39 or Cyp2c55 or Cyp2c65 or Cyp2c66 or Cyp3a13 or Cyp3a25 or Cyp3a57 or Cyp3a59

18. (No1) (MA-R07000No1)
   0.00010808 prot_P00184 + pmet_MA-R07000 => 9-hydroxybenzo[a]pyrene-4,5-oxide + H2O + NADP+  (cytosol)
   Genes: Cyp1a1

19. (No2) (MA-R07000No2)
   0.00010808 prot_Q64429 + pmet_MA-R07000 => 9-hydroxybenzo[a]pyrene-4,5-oxide + H2O + NADP+  (cytosol)
   Genes: Cyp1b1

20. (No3) (MA-R07000No3)
   0.00010808 prot_Q64458 + pmet_MA-R07000 => 9-hydroxybenzo[a]pyrene-4,5-oxide + H2O + NADP+  (cytosol)
   Genes: Cyp2c29

21. (No4) (MA-R07000No4)
   0.00010808 prot_P56655 + pmet_MA-R07000 => 9-hydroxybenzo[a]pyrene-4,5-oxide + H2O + NADP+  (cytosol)
   Genes: Cyp2c38

22. (No5) (MA-R07000No5)
   0.00010808 prot_P56656 + pmet_MA-R07000 => 9-hydroxybenzo[a]pyrene-4,5-oxide + H2O + NADP+  (cytosol)
   Genes: Cyp2c39

23. (No6) (MA-R07000No6)
   0.00010808 prot_Q9D816 + pmet_MA-R07000 => 9-hydroxybenzo[a]pyrene-4,5-oxide + H2O + NADP+  (cytosol)
   Genes: Cyp2c55

24. (No7) (MA-R07000No7)
   0.00010808 prot_Q64464 + pmet_MA-R07000 => 9-hydroxybenzo[a]pyrene-4,5-oxide + H2O + NADP+  (cytosol)

25. (No8) (MA-R07000No8)
   0.00010808 prot_O09158 + pmet_MA-R07000 => 9-hydroxybenzo[a]pyrene-4,5-oxide + H2O + NADP+  (cytosol)
   Genes: Cyp3a13

26. Microsomal Epoxide Hydrolase (No1) (MA-R04033No1)
   benzo[a]pyrene-9,10-oxide + H2O + 1.0404e-05 prot_P34914 => 2 H+ + Benzo[A]Pyrene-9,10-Diol  (cytosol)
   Genes: Ephx2

27. (No2) (MA-R06992No2)
   0.00010808 prot_Q64429 + pmet_MA-R06992 => benzo[a]pyrene-9,10-oxide + H2O + NADP+  (cytosol)
   Genes: Cyp1b1

28. (No3) (MA-R06992No3)
   0.00010808 prot_Q64458 + pmet_MA-R06992 => benzo[a]pyrene-9,10-oxide + H2O + NADP+  (cytosol)
   Genes: Cyp2c29

29. (No4) (MA-R06992No4)
   0.00010808 prot_P56655 + pmet_MA-R06992 => benzo[a]pyrene-9,10-oxide + H2O + NADP+  (cytosol)
   Genes: Cyp2c38

30. (No5) (MA-R06992No5)
   0.00010808 prot_P56656 + pmet_MA-R06992 => benzo[a]pyrene-9,10-oxide + H2O + NADP+  (cytosol)
   Genes: Cyp2c39

31. (No6) (MA-R06992No6)
   0.00010808 prot_Q9D816 + pmet_MA-R06992 => benzo[a]pyrene-9,10-oxide + H2O + NADP+  (cytosol)
   Genes: Cyp2c55

32. (No7) (MA-R06992No7)
   0.00010808 prot_Q64464 + pmet_MA-R06992 => benzo[a]pyrene-9,10-oxide + H2O + NADP+  (cytosol)

33. (No8) (MA-R06992No8)
   0.00010808 prot_O09158 + pmet_MA-R06992 => benzo[a]pyrene-9,10-oxide + H2O + NADP+  (cytosol)
   Genes: Cyp3a13

34. (arm) (arm_MA-R06993)
   benzo[a]pyrene + H+ + NADPH + O2 => pmet_MA-R06993  (cytosol)
   Genes: Cyp1a1 or Cyp1b1 or Cyp2c29 or Cyp2c38 or Cyp2c39 or Cyp2c55 or Cyp2c65 or Cyp2c66 or Cyp3a13 or Cyp3a25 or Cyp3a57 or Cyp3a59

35. (No1) (MA-R06993No1)
   0.00010808 prot_P00184 + pmet_MA-R06993 => benzo[a]pyrene-7,8-oxide + H2O + NADP+  (cytosol)
   Genes: Cyp1a1

36. (No1) (MA-R06996No1)
   benzo[a]pyrene-7,8-oxide + H2O + 5.2411e-06 prot_Q9D379 => benzo[a]pyrene-7,8-diol  (cytosol)
   Genes: Ephx1

37. (arm) (arm_MA-R06998)
   benzo[a]pyrene-7,8-diol + GSH + H+ => pmet_MA-R06998  (cytosol)
   Genes: Gsta1 or Gsta2 or Gstk1 or Gstm2 or Gstm4 or Gstm5 or Gstm7 or Gsto1 or Gsto2 or Gstp1 or Gstp2 or Gstt2 or Mgst1 or Mgst2 or Mgst3

38. (No1) (MA-R06998No1)
   2.0276e-07 prot_P13745 + pmet_MA-R06998 => 7,8-dihydro-7-hydroxy-8-S-glutathionyl-benzo[a]pyrene + H2O  (cytosol)
   Genes: Gsta1

39. (No2) (MA-R06998No2)
   2.0276e-07 prot_P10648 + pmet_MA-R06998 => 7,8-dihydro-7-hydroxy-8-S-glutathionyl-benzo[a]pyrene + H2O  (cytosol)
   Genes: Gsta2

40. (No3) (MA-R06998No3)
   2.0276e-07 prot_Q9DCM2 + pmet_MA-R06998 => 7,8-dihydro-7-hydroxy-8-S-glutathionyl-benzo[a]pyrene + H2O  (cytosol)
   Genes: Gstk1

41. (No4) (MA-R06998No4)
   2.0276e-07 prot_P15626 + pmet_MA-R06998 => 7,8-dihydro-7-hydroxy-8-S-glutathionyl-benzo[a]pyrene + H2O  (cytosol)
   Genes: Gstm2

42. (No5) (MA-R06998No5)
   2.0276e-07 prot_Q8R5I6 + pmet_MA-R06998 => 7,8-dihydro-7-hydroxy-8-S-glutathionyl-benzo[a]pyrene + H2O  (cytosol)
   Genes: Gstm4

43. (No6) (MA-R06998No6)
   2.0276e-07 prot_O35660 + pmet_MA-R06998 => 7,8-dihydro-7-hydroxy-8-S-glutathionyl-benzo[a]pyrene + H2O  (cytosol)
   Genes: Gstm5

44. (No7) (MA-R06998No7)
   2.0276e-07 prot_O09131 + pmet_MA-R06998 => 7,8-dihydro-7-hydroxy-8-S-glutathionyl-benzo[a]pyrene + H2O  (cytosol)
   Genes: Gstm7

45. (No8) (MA-R06998No8)
   2.0276e-07 prot_Q8K2Q2 + pmet_MA-R06998 => 7,8-dihydro-7-hydroxy-8-S-glutathionyl-benzo[a]pyrene + H2O  (cytosol)
   Genes: Gsto1

46. (No9) (MA-R06998No9)
   2.0276e-07 prot_P19157 + pmet_MA-R06998 => 7,8-dihydro-7-hydroxy-8-S-glutathionyl-benzo[a]pyrene + H2O  (cytosol)
   Genes: Gsto2

47. (No10) (MA-R06998No10)
   2.0276e-07 prot_P46425 + pmet_MA-R06998 => 7,8-dihydro-7-hydroxy-8-S-glutathionyl-benzo[a]pyrene + H2O  (cytosol)
   Genes: Gstp1

48. (No11) (MA-R06998No11)
   2.0276e-07 prot_Q61133 + pmet_MA-R06998 => 7,8-dihydro-7-hydroxy-8-S-glutathionyl-benzo[a]pyrene + H2O  (cytosol)
   Genes: Gstp2

49. (No12) (MA-R06998No12)
   2.0276e-07 prot_Q91VS7 + pmet_MA-R06998 => 7,8-dihydro-7-hydroxy-8-S-glutathionyl-benzo[a]pyrene + H2O  (cytosol)
   Genes: Gstt2

50. (No13) (MA-R06998No13)
   2.0276e-07 prot_A2RST1 + pmet_MA-R06998 => 7,8-dihydro-7-hydroxy-8-S-glutathionyl-benzo[a]pyrene + H2O  (cytosol)
   Genes: Mgst1

51. (No14) (MA-R06998No14)
   6.8033e-07 prot_Q9CPU4 + pmet_MA-R06998 => 7,8-dihydro-7-hydroxy-8-S-glutathionyl-benzo[a]pyrene + H2O  (cytosol)
   Genes: Mgst2

52. (arm) (arm_MA-R06999)
   benzo[a]pyrene-7,8-diol + H+ + NADPH + O2 => pmet_MA-R06999  (cytosol)
   Genes: Cyp1a1 or Cyp1b1 or Cyp2c29 or Cyp2c38 or Cyp2c39 or Cyp2c55 or Cyp2c65 or Cyp2c66 or Cyp3a13 or Cyp3a25 or Cyp3a57 or Cyp3a59

53. (No1) (MA-R06999No1)
   0.00010808 prot_P00184 + pmet_MA-R06999 => benzo[a]pyrene-7,8-dihydrodiol-9,10-oxide + H2O + NADP+  (cytosol)
   Genes: Cyp1a1

54. (No2) (MA-R06999No2)
   0.00010808 prot_Q64429 + pmet_MA-R06999 => benzo[a]pyrene-7,8-dihydrodiol-9,10-oxide + H2O + NADP+  (cytosol)
   Genes: Cyp1b1

55. (No3) (MA-R06999No3)
   0.00010808 prot_Q64458 + pmet_MA-R06999 => benzo[a]pyrene-7,8-dihydrodiol-9,10-oxide + H2O + NADP+  (cytosol)
   Genes: Cyp2c29

56. (No4) (MA-R06999No4)
   0.00010808 prot_P56655 + pmet_MA-R06999 => benzo[a]pyrene-7,8-dihydrodiol-9,10-oxide + H2O + NADP+  (cytosol)
   Genes: Cyp2c38

57. (No5) (MA-R06999No5)
   0.00010808 prot_P56656 + pmet_MA-R06999 => benzo[a]pyrene-7,8-dihydrodiol-9,10-oxide + H2O + NADP+  (cytosol)
   Genes: Cyp2c39

58. (No6) (MA-R06999No6)
   0.00010808 prot_Q9D816 + pmet_MA-R06999 => benzo[a]pyrene-7,8-dihydrodiol-9,10-oxide + H2O + NADP+  (cytosol)
   Genes: Cyp2c55

59. (No7) (MA-R06999No7)
   0.00010808 prot_Q64464 + pmet_MA-R06999 => benzo[a]pyrene-7,8-dihydrodiol-9,10-oxide + H2O + NADP+  (cytosol)

60. (No8) (MA-R06999No8)
   0.00010808 prot_O09158 + pmet_MA-R06999 => benzo[a]pyrene-7,8-dihydrodiol-9,10-oxide + H2O + NADP+  (cytosol)
   Genes: Cyp3a13

61. (reversible) (No1) (MA-R06996_REVNo1)
   benzo[a]pyrene-7,8-diol + 5.2411e-06 prot_Q9D379 => benzo[a]pyrene-7,8-oxide + H2O  (cytosol)
   Genes: Ephx1

62. (No2) (MA-R06993No2)
   0.00010808 prot_Q64429 + pmet_MA-R06993 => benzo[a]pyrene-7,8-oxide + H2O + NADP+  (cytosol)
   Genes: Cyp1b1

63. (No3) (MA-R06993No3)
   0.00010808 prot_Q64458 + pmet_MA-R06993 => benzo[a]pyrene-7,8-oxide + H2O + NADP+  (cytosol)
   Genes: Cyp2c29

64. (No4) (MA-R06993No4)
   0.00010808 prot_P56655 + pmet_MA-R06993 => benzo[a]pyrene-7,8-oxide + H2O + NADP+  (cytosol)
   Genes: Cyp2c38

65. (No5) (MA-R06993No5)
   0.00010808 prot_P56656 + pmet_MA-R06993 => benzo[a]pyrene-7,8-oxide + H2O + NADP+  (cytosol)
   Genes: Cyp2c39

66. (No6) (MA-R06993No6)
   0.00010808 prot_Q9D816 + pmet_MA-R06993 => benzo[a]pyrene-7,8-oxide + H2O + NADP+  (cytosol)
   Genes: Cyp2c55

67. (No7) (MA-R06993No7)
   0.00010808 prot_Q64464 + pmet_MA-R06993 => benzo[a]pyrene-7,8-oxide + H2O + NADP+  (cytosol)

68. (No8) (MA-R06993No8)
   0.00010808 prot_O09158 + pmet_MA-R06993 => benzo[a]pyrene-7,8-oxide + H2O + NADP+  (cytosol)
   Genes: Cyp3a13

69. (arm) (arm_MA-R06994)
   benzo[a]pyrene + H+ + NADPH + O2 => pmet_MA-R06994  (cytosol)
   Genes: Cyp1a1 or Cyp1b1 or Cyp2c29 or Cyp2c38 or Cyp2c39 or Cyp2c55 or Cyp2c65 or Cyp2c66 or Cyp3a13 or Cyp3a25 or Cyp3a57 or Cyp3a59

70. (No1) (MA-R06994No1)
   0.00010808 prot_P00184 + pmet_MA-R06994 => benzo[a]pyrene-4,5-oxide + H2O + NADP+  (cytosol)
   Genes: Cyp1a1

71. Microsomal Epoxide Hydrolase (No1) (MA-R04027No1)
   benzo[a]pyrene-4,5-oxide + H2O + 1.0404e-05 prot_P34914 => 2 H+ + Benzo[A]Pyrene-4,5-Diol  (cytosol)
   Genes: Ephx2

72. (reversible) (arm) (arm_MA-R06995_REV)
   benzo[a]pyrene-4,5-oxide + GSH + H+ => pmet_MA-R06995_REV  (cytosol)
   Genes: Gsta1 or Gsta2 or Gstk1 or Gstm2 or Gstm4 or Gstm5 or Gstm7 or Gsto1 or Gsto2 or Gstp1 or Gstp2 or Gstt2 or Mgst1 or Mgst2 or Mgst3

73. (reversible) (No1) (MA-R06995_REVNo1)
   2.0276e-07 prot_P13745 + pmet_MA-R06995_REV => 4,5-dihydro-4-hydroxy-5-S-glutathionyl-benzo[a]pyrene  (cytosol)
   Genes: Gsta1

74. (arm) (arm_MA-R06995)
   4,5-dihydro-4-hydroxy-5-S-glutathionyl-benzo[a]pyrene => pmet_MA-R06995  (cytosol)
   Genes: Gsta1 or Gsta2 or Gstk1 or Gstm2 or Gstm4 or Gstm5 or Gstm7 or Gsto1 or Gsto2 or Gstp1 or Gstp2 or Gstt2 or Mgst1 or Mgst2 or Mgst3

75. (No1) (MA-R06995No1)
   1.2151e-07 prot_P13745 + pmet_MA-R06995 => benzo[a]pyrene-4,5-oxide + GSH + H+  (cytosol)
   Genes: Gsta1

76. (arm) (arm_MA-R07003)
   (1R,2S)-naphthalene 1,2-oxide + GSH => pmet_MA-R07003  (cytosol)
   Genes: Gsta1 or Gsta2 or Gstk1 or Gstm2 or Gstm4 or Gstm5 or Gstm7 or Gsto1 or Gsto2 or Gstp1 or Gstp2 or Gstt2 or Mgst1 or Mgst2 or Mgst3

77. (No1) (MA-R07003No1)
   2.0276e-07 prot_P13745 + pmet_MA-R07003 => (1R)-hydroxy-(2R)-glutathionyl-1,2-dihydronaphthalene + H+  (cytosol)
   Genes: Gsta1

78. (No2) (MA-R07003No2)
   2.0276e-07 prot_P10648 + pmet_MA-R07003 => (1R)-hydroxy-(2R)-glutathionyl-1,2-dihydronaphthalene + H+  (cytosol)
   Genes: Gsta2

79. (No3) (MA-R07003No3)
   2.0276e-07 prot_Q9DCM2 + pmet_MA-R07003 => (1R)-hydroxy-(2R)-glutathionyl-1,2-dihydronaphthalene + H+  (cytosol)
   Genes: Gstk1

80. (No4) (MA-R07003No4)
   2.0276e-07 prot_P15626 + pmet_MA-R07003 => (1R)-hydroxy-(2R)-glutathionyl-1,2-dihydronaphthalene + H+  (cytosol)
   Genes: Gstm2

81. (No5) (MA-R07003No5)
   2.0276e-07 prot_Q8R5I6 + pmet_MA-R07003 => (1R)-hydroxy-(2R)-glutathionyl-1,2-dihydronaphthalene + H+  (cytosol)
   Genes: Gstm4

82. (No6) (MA-R07003No6)
   2.0276e-07 prot_O35660 + pmet_MA-R07003 => (1R)-hydroxy-(2R)-glutathionyl-1,2-dihydronaphthalene + H+  (cytosol)
   Genes: Gstm5

83. (No7) (MA-R07003No7)
   2.0276e-07 prot_O09131 + pmet_MA-R07003 => (1R)-hydroxy-(2R)-glutathionyl-1,2-dihydronaphthalene + H+  (cytosol)
   Genes: Gstm7

84. (No8) (MA-R07003No8)
   2.0276e-07 prot_Q8K2Q2 + pmet_MA-R07003 => (1R)-hydroxy-(2R)-glutathionyl-1,2-dihydronaphthalene + H+  (cytosol)
   Genes: Gsto1

85. (No9) (MA-R07003No9)
   2.0276e-07 prot_P19157 + pmet_MA-R07003 => (1R)-hydroxy-(2R)-glutathionyl-1,2-dihydronaphthalene + H+  (cytosol)
   Genes: Gsto2

86. (No10) (MA-R07003No10)
   2.0276e-07 prot_P46425 + pmet_MA-R07003 => (1R)-hydroxy-(2R)-glutathionyl-1,2-dihydronaphthalene + H+  (cytosol)
   Genes: Gstp1

87. (No11) (MA-R07003No11)
   2.0276e-07 prot_Q61133 + pmet_MA-R07003 => (1R)-hydroxy-(2R)-glutathionyl-1,2-dihydronaphthalene + H+  (cytosol)
   Genes: Gstp2

88. (No12) (MA-R07003No12)
   2.0276e-07 prot_Q91VS7 + pmet_MA-R07003 => (1R)-hydroxy-(2R)-glutathionyl-1,2-dihydronaphthalene + H+  (cytosol)
   Genes: Gstt2

89. (No13) (MA-R07003No13)
   2.0276e-07 prot_A2RST1 + pmet_MA-R07003 => (1R)-hydroxy-(2R)-glutathionyl-1,2-dihydronaphthalene + H+  (cytosol)
   Genes: Mgst1

90. (No14) (MA-R07003No14)
   6.8033e-07 prot_Q9CPU4 + pmet_MA-R07003 => (1R)-hydroxy-(2R)-glutathionyl-1,2-dihydronaphthalene + H+  (cytosol)
   Genes: Mgst2

91. (arm) (arm_MA-R07013)
   (1S,2R)-naphthalene 1,2-oxide + GSH => pmet_MA-R07013  (cytosol)
   Genes: Gsta1 or Gsta2 or Gstk1 or Gstm2 or Gstm4 or Gstm5 or Gstm7 or Gsto1 or Gsto2 or Gstp1 or Gstp2 or Gstt2 or Mgst1 or Mgst2 or Mgst3

92. (No1) (MA-R07013No1)
   2.0276e-07 prot_P13745 + pmet_MA-R07013 => (1S)-hydroxy-(2S)-glutathionyl-1,2-dihydronaphthalene + H+  (cytosol)
   Genes: Gsta1

93. (No2) (MA-R07013No2)
   2.0276e-07 prot_P10648 + pmet_MA-R07013 => (1S)-hydroxy-(2S)-glutathionyl-1,2-dihydronaphthalene + H+  (cytosol)
   Genes: Gsta2

94. (No3) (MA-R07013No3)
   2.0276e-07 prot_Q9DCM2 + pmet_MA-R07013 => (1S)-hydroxy-(2S)-glutathionyl-1,2-dihydronaphthalene + H+  (cytosol)
   Genes: Gstk1

95. (No4) (MA-R07013No4)
   2.0276e-07 prot_P15626 + pmet_MA-R07013 => (1S)-hydroxy-(2S)-glutathionyl-1,2-dihydronaphthalene + H+  (cytosol)
   Genes: Gstm2

96. (No5) (MA-R07013No5)
   2.0276e-07 prot_Q8R5I6 + pmet_MA-R07013 => (1S)-hydroxy-(2S)-glutathionyl-1,2-dihydronaphthalene + H+  (cytosol)
   Genes: Gstm4

97. (No6) (MA-R07013No6)
   2.0276e-07 prot_O35660 + pmet_MA-R07013 => (1S)-hydroxy-(2S)-glutathionyl-1,2-dihydronaphthalene + H+  (cytosol)
   Genes: Gstm5

98. (No7) (MA-R07013No7)
   2.0276e-07 prot_O09131 + pmet_MA-R07013 => (1S)-hydroxy-(2S)-glutathionyl-1,2-dihydronaphthalene + H+  (cytosol)
   Genes: Gstm7

99. (No8) (MA-R07013No8)
   2.0276e-07 prot_Q8K2Q2 + pmet_MA-R07013 => (1S)-hydroxy-(2S)-glutathionyl-1,2-dihydronaphthalene + H+  (cytosol)
   Genes: Gsto1

100. (No9) (MA-R07013No9)
   2.0276e-07 prot_P19157 + pmet_MA-R07013 => (1S)-hydroxy-(2S)-glutathionyl-1,2-dihydronaphthalene + H+  (cytosol)
   Genes: Gsto2

101. (No10) (MA-R07013No10)
   2.0276e-07 prot_P46425 + pmet_MA-R07013 => (1S)-hydroxy-(2S)-glutathionyl-1,2-dihydronaphthalene + H+  (cytosol)
   Genes: Gstp1

102. (No11) (MA-R07013No11)
   2.0276e-07 prot_Q61133 + pmet_MA-R07013 => (1S)-hydroxy-(2S)-glutathionyl-1,2-dihydronaphthalene + H+  (cytosol)
   Genes: Gstp2

103. (No12) (MA-R07013No12)
   2.0276e-07 prot_Q91VS7 + pmet_MA-R07013 => (1S)-hydroxy-(2S)-glutathionyl-1,2-dihydronaphthalene + H+  (cytosol)
   Genes: Gstt2

104. (No13) (MA-R07013No13)
   2.0276e-07 prot_A2RST1 + pmet_MA-R07013 => (1S)-hydroxy-(2S)-glutathionyl-1,2-dihydronaphthalene + H+  (cytosol)
   Genes: Mgst1

105. (No14) (MA-R07013No14)
   6.8033e-07 prot_Q9CPU4 + pmet_MA-R07013 => (1S)-hydroxy-(2S)-glutathionyl-1,2-dihydronaphthalene + H+  (cytosol)
   Genes: Mgst2

106. (arm) (arm_MA-R07022)
   aflatoxin B1-exo-8,9-epoxide + GSH + H+ => pmet_MA-R07022  (cytosol)
   Genes: Gsta1 or Gsta2 or Gstk1 or Gstm2 or Gstm4 or Gstm5 or Gstm7 or Gsto1 or Gsto2 or Gstp1 or Gstp2 or Gstt2 or Mgst1 or Mgst2 or Mgst3

107. (No1) (MA-R07022No1)
   2.0276e-07 prot_P13745 + pmet_MA-R07022 => aflatoxin B1-exo-8,9-epoxide-GSH  (cytosol)
   Genes: Gsta1

108. (No2) (MA-R07022No2)
   2.0276e-07 prot_P10648 + pmet_MA-R07022 => aflatoxin B1-exo-8,9-epoxide-GSH  (cytosol)
   Genes: Gsta2

109. (No3) (MA-R07022No3)
   2.0276e-07 prot_Q9DCM2 + pmet_MA-R07022 => aflatoxin B1-exo-8,9-epoxide-GSH  (cytosol)
   Genes: Gstk1

110. (No4) (MA-R07022No4)
   2.0276e-07 prot_P15626 + pmet_MA-R07022 => aflatoxin B1-exo-8,9-epoxide-GSH  (cytosol)
   Genes: Gstm2

111. (No5) (MA-R07022No5)
   2.0276e-07 prot_Q8R5I6 + pmet_MA-R07022 => aflatoxin B1-exo-8,9-epoxide-GSH  (cytosol)
   Genes: Gstm4

112. (No6) (MA-R07022No6)
   2.0276e-07 prot_O35660 + pmet_MA-R07022 => aflatoxin B1-exo-8,9-epoxide-GSH  (cytosol)
   Genes: Gstm5

113. (No7) (MA-R07022No7)
   2.0276e-07 prot_O09131 + pmet_MA-R07022 => aflatoxin B1-exo-8,9-epoxide-GSH  (cytosol)
   Genes: Gstm7

114. (No8) (MA-R07022No8)
   2.0276e-07 prot_Q8K2Q2 + pmet_MA-R07022 => aflatoxin B1-exo-8,9-epoxide-GSH  (cytosol)
   Genes: Gsto1

115. (No9) (MA-R07022No9)
   2.0276e-07 prot_P19157 + pmet_MA-R07022 => aflatoxin B1-exo-8,9-epoxide-GSH  (cytosol)
   Genes: Gsto2

116. (No10) (MA-R07022No10)
   2.0276e-07 prot_P46425 + pmet_MA-R07022 => aflatoxin B1-exo-8,9-epoxide-GSH  (cytosol)
   Genes: Gstp1

117. (No11) (MA-R07022No11)
   2.0276e-07 prot_Q61133 + pmet_MA-R07022 => aflatoxin B1-exo-8,9-epoxide-GSH  (cytosol)
   Genes: Gstp2

118. (No12) (MA-R07022No12)
   2.0276e-07 prot_Q91VS7 + pmet_MA-R07022 => aflatoxin B1-exo-8,9-epoxide-GSH  (cytosol)
   Genes: Gstt2

119. (No13) (MA-R07022No13)
   2.0276e-07 prot_A2RST1 + pmet_MA-R07022 => aflatoxin B1-exo-8,9-epoxide-GSH  (cytosol)
   Genes: Mgst1

120. (No14) (MA-R07022No14)
   6.8033e-07 prot_Q9CPU4 + pmet_MA-R07022 => aflatoxin B1-exo-8,9-epoxide-GSH  (cytosol)
   Genes: Mgst2

121. (arm) (arm_MA-R07029)
   GSH + trichloroethene => pmet_MA-R07029  (cytosol)
   Genes: Gsta1 or Gsta2 or Gstk1 or Gstm2 or Gstm4 or Gstm5 or Gstm7 or Gsto1 or Gsto2 or Gstp1 or Gstp2 or Gstt2 or Mgst1 or Mgst2 or Mgst3

122. (No1) (MA-R07029No1)
   2.0276e-07 prot_P13745 + pmet_MA-R07029 => hydrochloride + S-(1,2-dichlorovinyl)glutathione  (cytosol)
   Genes: Gsta1

123. (No2) (MA-R07029No2)
   2.0276e-07 prot_P10648 + pmet_MA-R07029 => hydrochloride + S-(1,2-dichlorovinyl)glutathione  (cytosol)
   Genes: Gsta2

124. (No3) (MA-R07029No3)
   2.0276e-07 prot_Q9DCM2 + pmet_MA-R07029 => hydrochloride + S-(1,2-dichlorovinyl)glutathione  (cytosol)
   Genes: Gstk1

125. (No4) (MA-R07029No4)
   2.0276e-07 prot_P15626 + pmet_MA-R07029 => hydrochloride + S-(1,2-dichlorovinyl)glutathione  (cytosol)
   Genes: Gstm2

126. (No5) (MA-R07029No5)
   2.0276e-07 prot_Q8R5I6 + pmet_MA-R07029 => hydrochloride + S-(1,2-dichlorovinyl)glutathione  (cytosol)
   Genes: Gstm4

127. (No6) (MA-R07029No6)
   2.0276e-07 prot_O35660 + pmet_MA-R07029 => hydrochloride + S-(1,2-dichlorovinyl)glutathione  (cytosol)
   Genes: Gstm5

128. (No7) (MA-R07029No7)
   2.0276e-07 prot_O09131 + pmet_MA-R07029 => hydrochloride + S-(1,2-dichlorovinyl)glutathione  (cytosol)
   Genes: Gstm7

129. (No8) (MA-R07029No8)
   2.0276e-07 prot_Q8K2Q2 + pmet_MA-R07029 => hydrochloride + S-(1,2-dichlorovinyl)glutathione  (cytosol)
   Genes: Gsto1

130. (No9) (MA-R07029No9)
   2.0276e-07 prot_P19157 + pmet_MA-R07029 => hydrochloride + S-(1,2-dichlorovinyl)glutathione  (cytosol)
   Genes: Gsto2

131. (No10) (MA-R07029No10)
   2.0276e-07 prot_P46425 + pmet_MA-R07029 => hydrochloride + S-(1,2-dichlorovinyl)glutathione  (cytosol)
   Genes: Gstp1

132. (No11) (MA-R07029No11)
   2.0276e-07 prot_Q61133 + pmet_MA-R07029 => hydrochloride + S-(1,2-dichlorovinyl)glutathione  (cytosol)
   Genes: Gstp2

133. (No12) (MA-R07029No12)
   2.0276e-07 prot_Q91VS7 + pmet_MA-R07029 => hydrochloride + S-(1,2-dichlorovinyl)glutathione  (cytosol)
   Genes: Gstt2

134. (No13) (MA-R07029No13)
   2.0276e-07 prot_A2RST1 + pmet_MA-R07029 => hydrochloride + S-(1,2-dichlorovinyl)glutathione  (cytosol)
   Genes: Mgst1

135. (No14) (MA-R07029No14)
   6.8033e-07 prot_Q9CPU4 + pmet_MA-R07029 => hydrochloride + S-(1,2-dichlorovinyl)glutathione  (cytosol)
   Genes: Mgst2

136. (arm) (arm_MA-R07041)
   bromobenzene-3,4-oxide + GSH + H+ => pmet_MA-R07041  (cytosol)
   Genes: Gsta1 or Gsta2 or Gstk1 or Gstm2 or Gstm4 or Gstm5 or Gstm7 or Gsto1 or Gsto2 or Gstp1 or Gstp2 or Gstt2 or Mgst1 or Mgst2 or Mgst3

137. (No1) (MA-R07041No1)
   2.0276e-07 prot_P13745 + pmet_MA-R07041 => 3,4-dihydro-3-hydroxy-4-S-glutathionyl bromobenzene  (cytosol)
   Genes: Gsta1

138. (No2) (MA-R07041No2)
   2.0276e-07 prot_P10648 + pmet_MA-R07041 => 3,4-dihydro-3-hydroxy-4-S-glutathionyl bromobenzene  (cytosol)
   Genes: Gsta2

139. (No3) (MA-R07041No3)
   2.0276e-07 prot_Q9DCM2 + pmet_MA-R07041 => 3,4-dihydro-3-hydroxy-4-S-glutathionyl bromobenzene  (cytosol)
   Genes: Gstk1

140. (No4) (MA-R07041No4)
   2.0276e-07 prot_P15626 + pmet_MA-R07041 => 3,4-dihydro-3-hydroxy-4-S-glutathionyl bromobenzene  (cytosol)
   Genes: Gstm2

141. (No5) (MA-R07041No5)
   2.0276e-07 prot_Q8R5I6 + pmet_MA-R07041 => 3,4-dihydro-3-hydroxy-4-S-glutathionyl bromobenzene  (cytosol)
   Genes: Gstm4

142. (No6) (MA-R07041No6)
   2.0276e-07 prot_O35660 + pmet_MA-R07041 => 3,4-dihydro-3-hydroxy-4-S-glutathionyl bromobenzene  (cytosol)
   Genes: Gstm5

143. (No7) (MA-R07041No7)
   2.0276e-07 prot_O09131 + pmet_MA-R07041 => 3,4-dihydro-3-hydroxy-4-S-glutathionyl bromobenzene  (cytosol)
   Genes: Gstm7

144. (No8) (MA-R07041No8)
   2.0276e-07 prot_Q8K2Q2 + pmet_MA-R07041 => 3,4-dihydro-3-hydroxy-4-S-glutathionyl bromobenzene  (cytosol)
   Genes: Gsto1

145. (No9) (MA-R07041No9)
   2.0276e-07 prot_P19157 + pmet_MA-R07041 => 3,4-dihydro-3-hydroxy-4-S-glutathionyl bromobenzene  (cytosol)
   Genes: Gsto2

146. (No10) (MA-R07041No10)
   2.0276e-07 prot_P46425 + pmet_MA-R07041 => 3,4-dihydro-3-hydroxy-4-S-glutathionyl bromobenzene  (cytosol)
   Genes: Gstp1

147. (No11) (MA-R07041No11)
   2.0276e-07 prot_Q61133 + pmet_MA-R07041 => 3,4-dihydro-3-hydroxy-4-S-glutathionyl bromobenzene  (cytosol)
   Genes: Gstp2

148. (No12) (MA-R07041No12)
   2.0276e-07 prot_Q91VS7 + pmet_MA-R07041 => 3,4-dihydro-3-hydroxy-4-S-glutathionyl bromobenzene  (cytosol)
   Genes: Gstt2

149. (No13) (MA-R07041No13)
   2.0276e-07 prot_A2RST1 + pmet_MA-R07041 => 3,4-dihydro-3-hydroxy-4-S-glutathionyl bromobenzene  (cytosol)
   Genes: Mgst1

150. (No14) (MA-R07041No14)
   6.8033e-07 prot_Q9CPU4 + pmet_MA-R07041 => 3,4-dihydro-3-hydroxy-4-S-glutathionyl bromobenzene  (cytosol)
   Genes: Mgst2

151. (arm) (arm_MA-R07050)
   bromobenzene-2,3-oxide + GSH + H+ => pmet_MA-R07050  (cytosol)
   Genes: Gsta1 or Gsta2 or Gstk1 or Gstm2 or Gstm4 or Gstm5 or Gstm7 or Gsto1 or Gsto2 or Gstp1 or Gstp2 or Gstt2 or Mgst1 or Mgst2 or Mgst3

152. (No1) (MA-R07050No1)
   2.0276e-07 prot_P13745 + pmet_MA-R07050 => 2,3-dihydro-2-S-glutathionyl-3-hydroxy bromobenzene  (cytosol)
   Genes: Gsta1

153. (No2) (MA-R07050No2)
   2.0276e-07 prot_P10648 + pmet_MA-R07050 => 2,3-dihydro-2-S-glutathionyl-3-hydroxy bromobenzene  (cytosol)
   Genes: Gsta2

154. (No3) (MA-R07050No3)
   2.0276e-07 prot_Q9DCM2 + pmet_MA-R07050 => 2,3-dihydro-2-S-glutathionyl-3-hydroxy bromobenzene  (cytosol)
   Genes: Gstk1

155. (No4) (MA-R07050No4)
   2.0276e-07 prot_P15626 + pmet_MA-R07050 => 2,3-dihydro-2-S-glutathionyl-3-hydroxy bromobenzene  (cytosol)
   Genes: Gstm2

156. (No5) (MA-R07050No5)
   2.0276e-07 prot_Q8R5I6 + pmet_MA-R07050 => 2,3-dihydro-2-S-glutathionyl-3-hydroxy bromobenzene  (cytosol)
   Genes: Gstm4

157. (No6) (MA-R07050No6)
   2.0276e-07 prot_O35660 + pmet_MA-R07050 => 2,3-dihydro-2-S-glutathionyl-3-hydroxy bromobenzene  (cytosol)
   Genes: Gstm5

158. (No7) (MA-R07050No7)
   2.0276e-07 prot_O09131 + pmet_MA-R07050 => 2,3-dihydro-2-S-glutathionyl-3-hydroxy bromobenzene  (cytosol)
   Genes: Gstm7

159. (No8) (MA-R07050No8)
   2.0276e-07 prot_Q8K2Q2 + pmet_MA-R07050 => 2,3-dihydro-2-S-glutathionyl-3-hydroxy bromobenzene  (cytosol)
   Genes: Gsto1

160. (No9) (MA-R07050No9)
   2.0276e-07 prot_P19157 + pmet_MA-R07050 => 2,3-dihydro-2-S-glutathionyl-3-hydroxy bromobenzene  (cytosol)
   Genes: Gsto2

161. (No10) (MA-R07050No10)
   2.0276e-07 prot_P46425 + pmet_MA-R07050 => 2,3-dihydro-2-S-glutathionyl-3-hydroxy bromobenzene  (cytosol)
   Genes: Gstp1

162. (No11) (MA-R07050No11)
   2.0276e-07 prot_Q61133 + pmet_MA-R07050 => 2,3-dihydro-2-S-glutathionyl-3-hydroxy bromobenzene  (cytosol)
   Genes: Gstp2

163. (No12) (MA-R07050No12)
   2.0276e-07 prot_Q91VS7 + pmet_MA-R07050 => 2,3-dihydro-2-S-glutathionyl-3-hydroxy bromobenzene  (cytosol)
   Genes: Gstt2

164. (No13) (MA-R07050No13)
   2.0276e-07 prot_A2RST1 + pmet_MA-R07050 => 2,3-dihydro-2-S-glutathionyl-3-hydroxy bromobenzene  (cytosol)
   Genes: Mgst1

165. (No14) (MA-R07050No14)
   6.8033e-07 prot_Q9CPU4 + pmet_MA-R07050 => 2,3-dihydro-2-S-glutathionyl-3-hydroxy bromobenzene  (cytosol)
   Genes: Mgst2

166. (arm) (arm_MA-R07079)
   1-nitronaphthalene-5,6-oxide + GSH + H+ => pmet_MA-R07079  (cytosol)
   Genes: Gsta1 or Gsta2 or Gstk1 or Gstm2 or Gstm4 or Gstm5 or Gstm7 or Gsto1 or Gsto2 or Gstp1 or Gstp2 or Gstt2 or Mgst1 or Mgst2 or Mgst3

167. (No1) (MA-R07079No1)
   2.0276e-07 prot_P13745 + pmet_MA-R07079 => 1-nitro-5-hydroxy-6-glutathionyl-5,6-dihydronaphthalene  (cytosol)
   Genes: Gsta1

168. (No2) (MA-R07079No2)
   2.0276e-07 prot_P10648 + pmet_MA-R07079 => 1-nitro-5-hydroxy-6-glutathionyl-5,6-dihydronaphthalene  (cytosol)
   Genes: Gsta2

169. (No3) (MA-R07079No3)
   2.0276e-07 prot_Q9DCM2 + pmet_MA-R07079 => 1-nitro-5-hydroxy-6-glutathionyl-5,6-dihydronaphthalene  (cytosol)
   Genes: Gstk1

170. (No4) (MA-R07079No4)
   2.0276e-07 prot_P15626 + pmet_MA-R07079 => 1-nitro-5-hydroxy-6-glutathionyl-5,6-dihydronaphthalene  (cytosol)
   Genes: Gstm2

171. (No5) (MA-R07079No5)
   2.0276e-07 prot_Q8R5I6 + pmet_MA-R07079 => 1-nitro-5-hydroxy-6-glutathionyl-5,6-dihydronaphthalene  (cytosol)
   Genes: Gstm4

172. (No6) (MA-R07079No6)
   2.0276e-07 prot_O35660 + pmet_MA-R07079 => 1-nitro-5-hydroxy-6-glutathionyl-5,6-dihydronaphthalene  (cytosol)
   Genes: Gstm5

173. (No7) (MA-R07079No7)
   2.0276e-07 prot_O09131 + pmet_MA-R07079 => 1-nitro-5-hydroxy-6-glutathionyl-5,6-dihydronaphthalene  (cytosol)
   Genes: Gstm7

174. (No8) (MA-R07079No8)
   2.0276e-07 prot_Q8K2Q2 + pmet_MA-R07079 => 1-nitro-5-hydroxy-6-glutathionyl-5,6-dihydronaphthalene  (cytosol)
   Genes: Gsto1

175. (No9) (MA-R07079No9)
   2.0276e-07 prot_P19157 + pmet_MA-R07079 => 1-nitro-5-hydroxy-6-glutathionyl-5,6-dihydronaphthalene  (cytosol)
   Genes: Gsto2

176. (No10) (MA-R07079No10)
   2.0276e-07 prot_P46425 + pmet_MA-R07079 => 1-nitro-5-hydroxy-6-glutathionyl-5,6-dihydronaphthalene  (cytosol)
   Genes: Gstp1

177. (No11) (MA-R07079No11)
   2.0276e-07 prot_Q61133 + pmet_MA-R07079 => 1-nitro-5-hydroxy-6-glutathionyl-5,6-dihydronaphthalene  (cytosol)
   Genes: Gstp2

178. (No12) (MA-R07079No12)
   2.0276e-07 prot_Q91VS7 + pmet_MA-R07079 => 1-nitro-5-hydroxy-6-glutathionyl-5,6-dihydronaphthalene  (cytosol)
   Genes: Gstt2

179. (No13) (MA-R07079No13)
   2.0276e-07 prot_A2RST1 + pmet_MA-R07079 => 1-nitro-5-hydroxy-6-glutathionyl-5,6-dihydronaphthalene  (cytosol)
   Genes: Mgst1

180. (No14) (MA-R07079No14)
   6.8033e-07 prot_Q9CPU4 + pmet_MA-R07079 => 1-nitro-5-hydroxy-6-glutathionyl-5,6-dihydronaphthalene  (cytosol)
   Genes: Mgst2

181. (arm) (arm_MA-R07080)
   1-nitronaphthalene-5,6-oxide + GSH + H+ => pmet_MA-R07080  (cytosol)
   Genes: Gsta1 or Gsta2 or Gstk1 or Gstm2 or Gstm4 or Gstm5 or Gstm7 or Gsto1 or Gsto2 or Gstp1 or Gstp2 or Gstt2 or Mgst1 or Mgst2 or Mgst3

182. (No1) (MA-R07080No1)
   2.0276e-07 prot_P13745 + pmet_MA-R07080 => 1-nitro-5-glutathionyl-6-hydroxy-5,6-dihydronaphthalene  (cytosol)
   Genes: Gsta1

183. (No2) (MA-R07080No2)
   2.0276e-07 prot_P10648 + pmet_MA-R07080 => 1-nitro-5-glutathionyl-6-hydroxy-5,6-dihydronaphthalene  (cytosol)
   Genes: Gsta2

184. (No3) (MA-R07080No3)
   2.0276e-07 prot_Q9DCM2 + pmet_MA-R07080 => 1-nitro-5-glutathionyl-6-hydroxy-5,6-dihydronaphthalene  (cytosol)
   Genes: Gstk1

185. (No4) (MA-R07080No4)
   2.0276e-07 prot_P15626 + pmet_MA-R07080 => 1-nitro-5-glutathionyl-6-hydroxy-5,6-dihydronaphthalene  (cytosol)
   Genes: Gstm2

186. (No5) (MA-R07080No5)
   2.0276e-07 prot_Q8R5I6 + pmet_MA-R07080 => 1-nitro-5-glutathionyl-6-hydroxy-5,6-dihydronaphthalene  (cytosol)
   Genes: Gstm4

187. (No6) (MA-R07080No6)
   2.0276e-07 prot_O35660 + pmet_MA-R07080 => 1-nitro-5-glutathionyl-6-hydroxy-5,6-dihydronaphthalene  (cytosol)
   Genes: Gstm5

188. (No7) (MA-R07080No7)
   2.0276e-07 prot_O09131 + pmet_MA-R07080 => 1-nitro-5-glutathionyl-6-hydroxy-5,6-dihydronaphthalene  (cytosol)
   Genes: Gstm7

189. (No8) (MA-R07080No8)
   2.0276e-07 prot_Q8K2Q2 + pmet_MA-R07080 => 1-nitro-5-glutathionyl-6-hydroxy-5,6-dihydronaphthalene  (cytosol)
   Genes: Gsto1

190. (No9) (MA-R07080No9)
   2.0276e-07 prot_P19157 + pmet_MA-R07080 => 1-nitro-5-glutathionyl-6-hydroxy-5,6-dihydronaphthalene  (cytosol)
   Genes: Gsto2

191. (No10) (MA-R07080No10)
   2.0276e-07 prot_P46425 + pmet_MA-R07080 => 1-nitro-5-glutathionyl-6-hydroxy-5,6-dihydronaphthalene  (cytosol)
   Genes: Gstp1

192. (No11) (MA-R07080No11)
   2.0276e-07 prot_Q61133 + pmet_MA-R07080 => 1-nitro-5-glutathionyl-6-hydroxy-5,6-dihydronaphthalene  (cytosol)
   Genes: Gstp2

193. (No12) (MA-R07080No12)
   2.0276e-07 prot_Q91VS7 + pmet_MA-R07080 => 1-nitro-5-glutathionyl-6-hydroxy-5,6-dihydronaphthalene  (cytosol)
   Genes: Gstt2

194. (No13) (MA-R07080No13)
   2.0276e-07 prot_A2RST1 + pmet_MA-R07080 => 1-nitro-5-glutathionyl-6-hydroxy-5,6-dihydronaphthalene  (cytosol)
   Genes: Mgst1

195. (No14) (MA-R07080No14)
   6.8033e-07 prot_Q9CPU4 + pmet_MA-R07080 => 1-nitro-5-glutathionyl-6-hydroxy-5,6-dihydronaphthalene  (cytosol)
   Genes: Mgst2

196. (arm) (arm_MA-R07083)
   1-nitronaphthalene-7,8-oxide + GSH + H+ => pmet_MA-R07083  (cytosol)
   Genes: Gsta1 or Gsta2 or Gstk1 or Gstm2 or Gstm4 or Gstm5 or Gstm7 or Gsto1 or Gsto2 or Gstp1 or Gstp2 or Gstt2 or Mgst1 or Mgst2 or Mgst3

197. (No1) (MA-R07083No1)
   2.0276e-07 prot_P13745 + pmet_MA-R07083 => 1-nitro-7-hydroxy-8-glutathionyl-7,8-dihydronaphthalene  (cytosol)
   Genes: Gsta1

198. (No2) (MA-R07083No2)
   2.0276e-07 prot_P10648 + pmet_MA-R07083 => 1-nitro-7-hydroxy-8-glutathionyl-7,8-dihydronaphthalene  (cytosol)
   Genes: Gsta2

199. (No3) (MA-R07083No3)
   2.0276e-07 prot_Q9DCM2 + pmet_MA-R07083 => 1-nitro-7-hydroxy-8-glutathionyl-7,8-dihydronaphthalene  (cytosol)
   Genes: Gstk1

200. (No4) (MA-R07083No4)
   2.0276e-07 prot_P15626 + pmet_MA-R07083 => 1-nitro-7-hydroxy-8-glutathionyl-7,8-dihydronaphthalene  (cytosol)
   Genes: Gstm2

201. (No5) (MA-R07083No5)
   2.0276e-07 prot_Q8R5I6 + pmet_MA-R07083 => 1-nitro-7-hydroxy-8-glutathionyl-7,8-dihydronaphthalene  (cytosol)
   Genes: Gstm4

202. (No6) (MA-R07083No6)
   2.0276e-07 prot_O35660 + pmet_MA-R07083 => 1-nitro-7-hydroxy-8-glutathionyl-7,8-dihydronaphthalene  (cytosol)
   Genes: Gstm5

203. (No7) (MA-R07083No7)
   2.0276e-07 prot_O09131 + pmet_MA-R07083 => 1-nitro-7-hydroxy-8-glutathionyl-7,8-dihydronaphthalene  (cytosol)
   Genes: Gstm7

204. (No8) (MA-R07083No8)
   2.0276e-07 prot_Q8K2Q2 + pmet_MA-R07083 => 1-nitro-7-hydroxy-8-glutathionyl-7,8-dihydronaphthalene  (cytosol)
   Genes: Gsto1

205. (No9) (MA-R07083No9)
   2.0276e-07 prot_P19157 + pmet_MA-R07083 => 1-nitro-7-hydroxy-8-glutathionyl-7,8-dihydronaphthalene  (cytosol)
   Genes: Gsto2

206. (No10) (MA-R07083No10)
   2.0276e-07 prot_P46425 + pmet_MA-R07083 => 1-nitro-7-hydroxy-8-glutathionyl-7,8-dihydronaphthalene  (cytosol)
   Genes: Gstp1

207. (No11) (MA-R07083No11)
   2.0276e-07 prot_Q61133 + pmet_MA-R07083 => 1-nitro-7-hydroxy-8-glutathionyl-7,8-dihydronaphthalene  (cytosol)
   Genes: Gstp2

208. (No12) (MA-R07083No12)
   2.0276e-07 prot_Q91VS7 + pmet_MA-R07083 => 1-nitro-7-hydroxy-8-glutathionyl-7,8-dihydronaphthalene  (cytosol)
   Genes: Gstt2

209. (No13) (MA-R07083No13)
   2.0276e-07 prot_A2RST1 + pmet_MA-R07083 => 1-nitro-7-hydroxy-8-glutathionyl-7,8-dihydronaphthalene  (cytosol)
   Genes: Mgst1

210. (No14) (MA-R07083No14)
   6.8033e-07 prot_Q9CPU4 + pmet_MA-R07083 => 1-nitro-7-hydroxy-8-glutathionyl-7,8-dihydronaphthalene  (cytosol)
   Genes: Mgst2

211. (arm) (arm_MA-R07084)
   1-nitronaphthalene-7,8-oxide + GSH + H+ => pmet_MA-R07084  (cytosol)
   Genes: Gsta1 or Gsta2 or Gstk1 or Gstm2 or Gstm4 or Gstm5 or Gstm7 or Gsto1 or Gsto2 or Gstp1 or Gstp2 or Gstt2 or Mgst1 or Mgst2 or Mgst3

212. (No1) (MA-R07084No1)
   2.0276e-07 prot_P13745 + pmet_MA-R07084 => 1-nitro-7-glutathionyl-8-hydroxy-7,8-dihydronaphthalene  (cytosol)
   Genes: Gsta1

213. (No2) (MA-R07084No2)
   2.0276e-07 prot_P10648 + pmet_MA-R07084 => 1-nitro-7-glutathionyl-8-hydroxy-7,8-dihydronaphthalene  (cytosol)
   Genes: Gsta2

214. (No3) (MA-R07084No3)
   2.0276e-07 prot_Q9DCM2 + pmet_MA-R07084 => 1-nitro-7-glutathionyl-8-hydroxy-7,8-dihydronaphthalene  (cytosol)
   Genes: Gstk1

215. (No4) (MA-R07084No4)
   2.0276e-07 prot_P15626 + pmet_MA-R07084 => 1-nitro-7-glutathionyl-8-hydroxy-7,8-dihydronaphthalene  (cytosol)
   Genes: Gstm2

216. (No5) (MA-R07084No5)
   2.0276e-07 prot_Q8R5I6 + pmet_MA-R07084 => 1-nitro-7-glutathionyl-8-hydroxy-7,8-dihydronaphthalene  (cytosol)
   Genes: Gstm4

217. (No6) (MA-R07084No6)
   2.0276e-07 prot_O35660 + pmet_MA-R07084 => 1-nitro-7-glutathionyl-8-hydroxy-7,8-dihydronaphthalene  (cytosol)
   Genes: Gstm5

218. (No7) (MA-R07084No7)
   2.0276e-07 prot_O09131 + pmet_MA-R07084 => 1-nitro-7-glutathionyl-8-hydroxy-7,8-dihydronaphthalene  (cytosol)
   Genes: Gstm7

219. (No8) (MA-R07084No8)
   2.0276e-07 prot_Q8K2Q2 + pmet_MA-R07084 => 1-nitro-7-glutathionyl-8-hydroxy-7,8-dihydronaphthalene  (cytosol)
   Genes: Gsto1

220. (No9) (MA-R07084No9)
   2.0276e-07 prot_P19157 + pmet_MA-R07084 => 1-nitro-7-glutathionyl-8-hydroxy-7,8-dihydronaphthalene  (cytosol)
   Genes: Gsto2

221. (No10) (MA-R07084No10)
   2.0276e-07 prot_P46425 + pmet_MA-R07084 => 1-nitro-7-glutathionyl-8-hydroxy-7,8-dihydronaphthalene  (cytosol)
   Genes: Gstp1

222. (No11) (MA-R07084No11)
   2.0276e-07 prot_Q61133 + pmet_MA-R07084 => 1-nitro-7-glutathionyl-8-hydroxy-7,8-dihydronaphthalene  (cytosol)
   Genes: Gstp2

223. (No12) (MA-R07084No12)
   2.0276e-07 prot_Q91VS7 + pmet_MA-R07084 => 1-nitro-7-glutathionyl-8-hydroxy-7,8-dihydronaphthalene  (cytosol)
   Genes: Gstt2

224. (No13) (MA-R07084No13)
   2.0276e-07 prot_A2RST1 + pmet_MA-R07084 => 1-nitro-7-glutathionyl-8-hydroxy-7,8-dihydronaphthalene  (cytosol)
   Genes: Mgst1